One subsystem of AM_model (Metcalf-Lab/GBScolonization2022), a genome-scale metabolic model of an organism or community that the file does not name: 9 reactions.
The model file names no subsystems; reactions are grouped by the subsystem or pathway that their identifiers have in BiGG, VMH, KEGG or MetaCyc, so a group may be only a fragment of its pathway.

1. FASm220
   3 H+ + (S)-Methylmalonyl-CoA + 2 NADPH + Arachidic acid -> CO2 + CoA + H2O + 2 NADP+ + Methyl behenic acid  (cytosol)

2. FASm240
   3 H+ + (S)-Methylmalonyl-CoA + 2 NADPH + Methyl behenic acid -> CO2 + CoA + H2O + 2 NADP+ + Dimethyl lignoceric acid  (cytosol)

3. FASm260
   3 H+ + (S)-Methylmalonyl-CoA + 2 NADPH + Dimethyl lignoceric acid -> CO2 + CoA + H2O + 2 NADP+ + Tri-methyl hexacosanoate  (cytosol)

4. FASm280
   3 H+ + (S)-Methylmalonyl-CoA + 2 NADPH + Tri-methyl hexacosanoate -> CO2 + CoA + H2O + 2 NADP+ + Tetra-methyl octacosanoate  (cytosol)

5. PDIMAS
   2 H+ + 2 Tetra-methyl octacosanoate + Phthiocerol A -> 2 H2O + Phthiocerol dimycocerosate A (Mtb)  (cytosol)

6. PREPTHS
   14 H+ + 2 Malonyl-CoA + 2 (S)-Methylmalonyl-CoA + 10 NADPH + Eicosanoyl-ACP (n-C20:0) -> 2 CO2 + 4 CoA + 5 H2O + 10 NADP+ + Phthiocerol precursor bound ACP  (cytosol)

7. PREPHACPH
   H2O + Phthiocerol precursor bound ACP -> Acyl carrier protein + H+ + Phthiocerol precursor  (cytosol)

8. PHTHDLS
   H+ + Phthiocerol precursor -> CO2 + Phthiodolone  (cytosol)

9. PHTHS
   S-Adenosyl-L-methionine + NADPH + Phthiodolone -> S-Adenosyl-L-homocysteine + NADP+ + Phthiocerol A  (cytosol)

Subsystem: Membrane Metabolism